One subsystem of L_acidophilus_NCFM (cumbof/muODE), a genome-scale metabolic model of an organism or community that the file does not name: 7 reactions and 1 gene.

1. pyruvate:pyruvate acetaldehydetransferase (decarboxylating), EC 2.2.1.6
   H+ + 2 Pyruvate -> CO2 + ALCTT  (cytosol)
   Genes: NC_006814_3_1875

2. 2-Acetolactate pyruvate-lyase (carboxylating), EC 2.2.1.6
   ALCTT + TPP <-> Pyruvate + 2-Hydroxyethyl-ThPP  (cytosol)
   Genes: NC_006814_3_1875

3. pyruvate:thiamin diphosphate acetaldehydetransferase (decarboxylating), EC 2.2.1.6
   H+ + Pyruvate + TPP -> CO2 + 2-Hydroxyethyl-ThPP  (cytosol)
   Genes: NC_006814_3_1875

4. (S)-2-Aceto-2-hydroxybutanoate pyruvate-lyase (carboxylating), EC 2.2.1.6
   2-Hydroxyethyl-ThPP + 2-Oxobutyrate <-> TPP + 2-Aceto-2-hydroxybutanoate  (cytosol)
   Genes: NC_006814_3_1875

5. (S)-2-Acetolactate pyruvate-lyase (carboxylating), EC 2.2.1.6
   TPP + (2S)-2-hydroxy-2-methyl-3-oxobutanoate <-> Pyruvate + 2-Hydroxyethyl-ThPP  (cytosol)
   Genes: NC_006814_3_1875

6. pyruvate:2-oxobutanoate acetaldehydetransferase (decarboxylating), EC 2.2.1.6
   H+ + Pyruvate + 2-Oxobutyrate -> CO2 + 2-Aceto-2-hydroxybutanoate  (cytosol)
   Genes: NC_006814_3_1875

7. pyruvate:pyruvate acetaldehydetransferase (decarboxylating), EC 2.2.1.6
   H+ + 2 Pyruvate -> CO2 + (2S)-2-hydroxy-2-methyl-3-oxobutanoate  (cytosol)
   Genes: NC_006814_3_1875

Subsystem: pyruvate fermentation to (R)-acetoin II